One subsystem of KBase model GCF_000196035.1, a genome-scale metabolic model of Listeria monocytogenes EGD-e: 30 reactions and 69 genes.
The model file names no subsystems; reactions are grouped by the subsystem or pathway that their identifiers have in BiGG, VMH, KEGG or MetaCyc, so a group may be only a fragment of its pathway.

reaction | equation | compartment | EC | gene rule | PMID
Cob(1)alamin transport via ABC system | H2O [cytosol] + ATP [cytosol] + Cbl [extracellular space] → ADP [cytosol] + Phosphate [cytosol] + H+ [cytosol] + Cbl [cytosol] | several | 3.6.3.33 | lmo1073 | -
D-glucosamine transport via PEP:Pyr PTS | Phosphoenolpyruvate [cytosol] + GLUM [extracellular space] ⇌ Pyruvate [cytosol] + D-Glucosamine phosphate [cytosol] | several | - | lmo1003 | -
D-fructose transport via PEP:Pyr PTS | Phosphoenolpyruvate [cytosol] + D-Fructose [extracellular space] ⇌ Pyruvate [cytosol] + D-fructose-1-phosphate [cytosol] | several | - | lmo0632 and lmo0357 and lmo0784 and lmo0782 and lmo0631 and lmo0426 and lmo0633 and lmo1003 and lmo0427 and fruA [lmo2335] | -
mannitol transport via PEP:Pyr PTS | Phosphoenolpyruvate [cytosol] + D-Mannitol [extracellular space] ⇌ Pyruvate [cytosol] + D-mannitol-1-phosphate [cytosol] | several | - | lmo1003 and lmo2799 and lmo2797 | -
maltose transport via PEP:Pyr PTS | Phosphoenolpyruvate [cytosol] + Maltose [extracellular space] ⇌ Pyruvate [cytosol] + maltose-6-phosphate [cytosol] | several | - | lmo1003 | -
sucrose transport via PEP:Pyr PTS | Phosphoenolpyruvate [cytosol] + Sucrose [extracellular space] ⇌ Pyruvate [cytosol] + 6-Phosphosucrose [cytosol] | several | - | lmo1003 | -
Galactitol transport via PEP:Pyr PTS | Phosphoenolpyruvate [cytosol] + Dulcose [extracellular space] ⇌ Pyruvate [cytosol] + Galactitol 1-phosphate [cytosol] | several | - | lmo0503 and lmo2098 and lmo0508 and lmo0507 and lmo2667 and lmo2665 and lmo2666 and lmo2097 and lmo1003 and lmo2096 | -
N-Acetyl-D-glucosamine transport via PEP:Pyr PTS | Phosphoenolpyruvate [cytosol] + N-Acetyl-D-glucosamine [extracellular space] ⇌ Pyruvate [cytosol] + N-Acetyl-D-glucosamine 6-phosphate [cytosol] | several | - | lmo1003 | -
arbutin transport via PEP:Pyr PTS | Phosphoenolpyruvate [cytosol] + Ursin [extracellular space] ⇌ Pyruvate [cytosol] + Arbutin-6P [cytosol] | several | - | lmo2772 and bvrB [lmo2787] and lmo1035 and lmo0027 and lmo1003 | -
D-sorbitol transport via PEP:Pyr PTS | Phosphoenolpyruvate [cytosol] + Sorbitol [extracellular space] ⇌ Pyruvate [cytosol] + Sorbitol 6-phosphate [cytosol] | several | - | lmo1003 and lmo0543 and lmo0542 and lmo0544 | -
D-mannose transport via PEP:Pyr PTS | Phosphoenolpyruvate [cytosol] + D-Mannose [extracellular space] ⇌ Pyruvate [cytosol] + D-mannose-6-phosphate [cytosol] | several | - | (lmo0781 and lmo0098 and lmo2000) or (lmo2002 and lmo2001 and lmo0097 and lmo0783 and lmo0784 and lmo0782 and lmo1997 and lmo1003 and lmo0096) | -
D-glucose transport via PEP:Pyr PTS | D-Glucose [extracellular space] + Phosphoenolpyruvate [cytosol] ⇌ Pyruvate [cytosol] + D-glucose-6-phosphate [cytosol] | several | - | lmo1017 or (lmo1003 and lmo1017) | -
trehalose transport via PEP:Pyr PTS | Phosphoenolpyruvate [cytosol] + TRHL [extracellular space] ⇌ Pyruvate [cytosol] + Trehalose 6-phosphate [cytosol] | several | - | lmo1255 and lmo1003 | -
nonpolar-amino-acid-transporting ATPase | H2O [cytosol] + ATP [cytosol] + L-Methionine [extracellular space] → ADP [cytosol] + Phosphate [cytosol] + L-Methionine [cytosol] + H+ [cytosol] | several | 3.6.3.22 | lmo0283 and lmo0285 and lmo2418 and lmo2417 | -
choline transport via ABC system | H2O [cytosol] + ATP [cytosol] + Choline [extracellular space] → ADP [cytosol] + Phosphate [cytosol] + H+ [cytosol] + Choline [cytosol] | several | - | opuCB [lmo1427] and opuCC [lmo1426] and opuCD [lmo1425] and opuCA [lmo1428] | -
4-aminobutyrate/glutamate antiport | L-Glutamate [extracellular space] + GABA [cytosol] ⇌ L-Glutamate [cytosol] + GABA [extracellular space] | several | - | lmo0448 and lmo2362 | -
spermidine transport via ABC system | H2O [cytosol] + ATP [cytosol] + Spermidine [extracellular space] → ADP [cytosol] + Phosphate [cytosol] + H+ [cytosol] + Spermidine [cytosol] | several | 3.6.3.31 | lmo0808 and lmo0810 and lmo0809 and lmo0807 | -
D-methionine transport via ABC system | H2O [cytosol] + ATP [cytosol] + D-Methionine [extracellular space] → ADP [cytosol] + Phosphate [cytosol] + H+ [cytosol] + D-Methionine [cytosol] | several | 7.4.2.j | lmo0283 and lmo0285 and lmo2418 and lmo2417 | -
putrescine transport via ABC system | H2O [cytosol] + ATP [cytosol] + Putrescine [extracellular space] → ADP [cytosol] + Phosphate [cytosol] + H+ [cytosol] + Putrescine [cytosol] | several | 3.6.3.31 | lmo0808 and lmo0810 and lmo0809 and lmo0807 | -
L-arabinose transport via ABC system | H2O [cytosol] + ATP [cytosol] + L-Arabinose [extracellular space] → ADP [cytosol] + Phosphate [cytosol] + H+ [cytosol] + L-Arabinose [cytosol] | several | - | (lmo0860 and lmo0859) or lmo0278 | -
ATP phosphohydrolase (disaccharide-importing) | H2O [cytosol] + ATP [cytosol] + Amylotriose [extracellular space] → ADP [cytosol] + Phosphate [cytosol] + H+ [cytosol] + Amylotriose [cytosol] | several | 3.6.3.18 | lmo2125 and lmo2124 and lmo2123 | -
Maltose-ABC transport | H2O [cytosol] + ATP [cytosol] + Maltose [extracellular space] → ADP [cytosol] + Phosphate [cytosol] + H+ [cytosol] + Maltose [cytosol] | several | 3.6.3.18, 3.6.3.19, 3.A.1.1.- | (lmo0860 and lmo0859) or lmo0278 or (lmo2125 and lmo2124 and lmo2123) | -
Glycine betaine transport via ABC system | H2O [cytosol] + ATP [cytosol] + BET [extracellular space] → ADP [cytosol] + Phosphate [cytosol] + H+ [cytosol] + BET [cytosol] | several | 3.A.1.12.- | (gbuB [lmo1015] and gbuA [lmo1014] and lmo1422 and lmo1421) or (gbuA [lmo1014] and lmo1421) | -
formate transport in via proton symport | Formate [extracellular space] + H+ [extracellular space] ⇌ Formate [cytosol] + H+ [cytosol] | several | - | lmo0593 or lmo0912 | -
manganese transport in via proton symport | Mn2+ [extracellular space] + H+ [extracellular space] → Mn2+ [cytosol] + H+ [cytosol] | several | 2.A.55.-.- | lmo1424 | -
Carnitine-ABC transport | H2O [cytosol] + ATP [cytosol] + Carnitine [extracellular space] → ADP [cytosol] + Phosphate [cytosol] + H+ [cytosol] + Carnitine [cytosol] | several | - | opuCB [lmo1427] and opuCD [lmo1425] and opuCC [lmo1426] and opuCA [lmo1428] | -
Crotono-betaine ABC transport | H2O [cytosol] + ATP [cytosol] + crotonobetaine [extracellular space] → ADP [cytosol] + Phosphate [cytosol] + H+ [cytosol] + crotonobetaine [cytosol] | several | - | gbuB [lmo1015] and lmo1422 and gbuA [lmo1014] and lmo1421 | -
maltohexaose transport via ABC system | H2O [cytosol] + ATP [cytosol] + Maltohexaose [extracellular space] → ADP [cytosol] + Phosphate [cytosol] + H+ [cytosol] + Maltohexaose [cytosol] | several | - | lmo2124 or lmo2123 or lmo2125 | -
ATP phosphohydrolase (polar-amino-acid-importing) | H2O [cytosol] + ATP [cytosol] + L-Glutamine [extracellular space] → ADP [cytosol] + Phosphate [cytosol] + L-Glutamine [cytosol] + H+ [cytosol] | several | 3.6.3.21, 7.4.2.1 | lmo0847 and lmo0848 | -
D-Glucose-ABC transport | H2O [cytosol] + ATP [cytosol] + D-Glucose [extracellular space] → ADP [cytosol] + Phosphate [cytosol] + D-Glucose [cytosol] + H+ [cytosol] | several | 7.5.2.- | (lmo0860 and lmo0859) or lmo0278 | -

Subsystem: Transport, Inner Membrane